A KEGG organism pathway
Organism: Brevibacterium sp. BDJS002 (Prokaryotes > Bacteria > Actinomycetota > Brevibacterium)
Derived from the reference map by orthology, which does not show that the pathway is active here.
Only part of this genome's gene assignments is listed here.

## Reactions
* Acetoacetyl-[acp] <=> (3R)-3-Hydroxybutanoyl-[acyl-carrier protein]. (3R)-3-Hydroxybutanoyl-[acyl-carrier protein] + NADP+ <=> Acetoacetyl-[acp] + NADPH + H+ (R04533, EC 1.1.1.100). Catalysed by 3-oxoacyl-[acyl-carrier protein] reductase: PGC08_18015.
* 3-Oxohexanoyl-[acp] <=> (3R)-3-Hydroxyhexanoyl-[acyl-carrier protein]. (3R)-3-Hydroxyhexanoyl-[acyl-carrier protein] + NADP+ <=> 3-Oxohexanoyl-[acp] + NADPH + H+ (R04953, EC 1.1.1.100). Catalysed by 3-oxoacyl-[acyl-carrier protein] reductase: PGC08_18015.
* 3-Oxooctanoyl-[acp] <=> (3R)-3-Hydroxyoctanoyl-[acyl-carrier protein]. (3R)-3-Hydroxyoctanoyl-[acyl-carrier protein] + NADP+ <=> 3-Oxooctanoyl-[acp] + NADPH + H+ (R04536, EC 1.1.1.100). Catalysed by 3-oxoacyl-[acyl-carrier protein] reductase: PGC08_18015.
* 3-Oxodecanoyl-[acp] <=> (3R)-3-Hydroxydecanoyl-[acyl-carrier protein]. (3R)-3-Hydroxydecanoyl-[acyl-carrier protein] + NADP+ <=> 3-Oxodecanoyl-[acp] + NADPH (R04534, EC 1.1.1.100). Catalysed by 3-oxoacyl-[acyl-carrier protein] reductase: PGC08_18015.
* 3-Oxododecanoyl-[acp] <=> (3R)-3-Hydroxydodecanoyl-[acyl-carrier protein]. (3R)-3-Hydroxydodecanoyl-[acyl-carrier protein] + NADP+ <=> 3-Oxododecanoyl-[acp] + NADPH + H+ (R04964, EC 1.1.1.100). Catalysed by 3-oxoacyl-[acyl-carrier protein] reductase: PGC08_18015.
* 3-Oxotetradecanoyl-[acp] <=> (3R)-3-Hydroxytetradecanoyl-[acyl-carrier protein]. (3R)-3-Hydroxytetradecanoyl-[acyl-carrier protein] + NADP+ <=> 3-Oxotetradecanoyl-[acp] + NADPH + H+ (R04566, EC 1.1.1.100). Catalysed by 3-oxoacyl-[acyl-carrier protein] reductase: PGC08_18015.
* 3-Oxohexadecanoyl-[acp] <=> (3R)-3-Hydroxypalmitoyl-[acyl-carrier protein]. (3R)-3-Hydroxypalmitoyl-[acyl-carrier protein] + NADP+ <=> 3-Oxohexadecanoyl-[acp] + NADPH + H+ (R04543, EC 1.1.1.100). Catalysed by 3-oxoacyl-[acyl-carrier protein] reductase: PGC08_18015.
* 3-Oxoacyl-[acyl-carrier protein] <=> (3R)-3-Hydroxyacyl-[acyl-carrier protein]. (3R)-3-Hydroxyacyl-[acyl-carrier protein] + NADP+ <=> 3-Oxoacyl-[acyl-carrier protein] + NADPH + H+ (R02767, EC 1.1.1.100). Catalysed by 3-oxoacyl-[acyl-carrier protein] reductase: PGC08_18015.
* 3-Oxostearoyl-[acp] <=> (3R)-3-Hydroxyoctadecanoyl-[acyl-carrier protein]. 3-Oxostearoyl-[acp] + NADPH + H+ <=> (3R)-3-Hydroxyoctadecanoyl-[acyl-carrier protein] + NADP+ (R07763, EC 1.1.1.100). Catalysed by 3-oxoacyl-[acyl-carrier protein] reductase: PGC08_18015.

Name of this pathway: Fatty acid biosynthesis - Brevibacterium sp. BDJS002
KEGG pathway breb00061
Class: Metabolism > Lipid metabolism
